# Biosynthesis of amino acids - Borrelia parkeri
KEGG pathway bpak01230
Organism: Borrelia parkeri (Prokaryotes > Bacteria > Spirochaetota > Borrelia)
Projected from a reference pathway through KEGG orthologs, so not all of it need apply to this organism.
Class: Pathway map

[Glycolysis, core module involving three-carbon compounds (module M00002, complete in this genome)]
1) Glycerone phosphate <=> D-Glyceraldehyde 3-phosphate. D-Glyceraldehyde 3-phosphate <=> Glycerone phosphate (R01015, EC 5.3.1.1). Catalysed by triosephosphate isomerase (TIM): tpiA (X966_00270).
2) D-Glyceraldehyde 3-phosphate <=> 3-Phospho-D-glyceroyl phosphate. D-Glyceraldehyde 3-phosphate + Orthophosphate + NAD+ <=> 3-Phospho-D-glyceroyl phosphate + NADH + H+ (R01061, EC 1.2.1.12). Catalysed by glyceraldehyde 3-phosphate dehydrogenase (phosphorylating): X966_00280.
3) 3-Phospho-D-glyceroyl phosphate <=> 3-Phospho-D-glycerate. ATP + 3-Phospho-D-glycerate <=> ADP + 3-Phospho-D-glyceroyl phosphate (R01512, EC 2.7.2.3). Catalysed by phosphoglycerate kinase: pgk (X966_00275).
4) 3-Phospho-D-glycerate <=> 2-Phospho-D-glycerate. 2-Phospho-D-glycerate <=> 3-Phospho-D-glycerate (R01518, EC 5.4.2.11). Catalysed by 2,3-bisphosphoglycerate-dependent phosphoglycerate mutase: gpmA (X966_03345).
5) 2-Phospho-D-glycerate <=> Phosphoenolpyruvate. 2-Phospho-D-glycerate <=> Phosphoenolpyruvate + H2O (R00658, EC 4.2.1.11). Catalysed by enolase 1/2/3: eno (X966_01680).
6) Phosphoenolpyruvate => Pyruvate. ATP + Pyruvate <=> ADP + Phosphoenolpyruvate (R00200, EC 2.7.1.40). Catalysed by pyruvate kinase: X966_01735.

[Cysteine biosynthesis, methionine => cysteine (module M00609, partly present)]
1) L-Methionine => S-Adenosyl-L-methionine. Orthophosphate + Diphosphate + S-Adenosyl-L-methionine <=> ATP + L-Methionine + H2O (R00177, EC 2.5.1.6). Catalysed by S-adenosylmethionine synthetase: X966_01860.
2) S-Adenosyl-L-methionine => S-Adenosyl-L-homocysteine. Reaction R10404. No gene is listed for this step.
3) S-Adenosyl-L-homocysteine => S-Ribosyl-L-homocysteine. S-Adenosyl-L-homocysteine + H2O <=> S-Ribosyl-L-homocysteine + Adenine (R00194, EC 3.2.2.9). Catalysed by adenosylhomocysteine nucleosidase: X966_01855.
4) S-Ribosyl-L-homocysteine => L-Homocysteine. S-Ribosyl-L-homocysteine <=> (S)-4,5-Dihydroxypentane-2,3-dione + L-Homocysteine (R01291, EC 4.4.1.21). Catalysed by S-ribosylhomocysteine lyase: X966_01865.
5) L-Homocysteine => L-Cystathionine. Reaction R10305. No gene is listed for this step.
6) L-Cystathionine => L-Cysteine. Reaction R01001. No gene is listed for this step.

[Formaldehyde assimilation, ribulose monophosphate pathway (module M00345, partly present)]
1) D-Ribulose 5-phosphate + Formaldehyde <=> D-arabino-Hex-3-ulose 6-phosphate. Reaction R05338. No gene is listed for this step.
2) D-arabino-Hex-3-ulose 6-phosphate <=> D-Fructose 6-phosphate. Reaction R05339. No gene is listed for this step.
3) D-Fructose 6-phosphate <=> D-Fructose 1,6-bisphosphate. ATP + D-Fructose 6-phosphate <=> ADP + D-Fructose 1,6-bisphosphate (R00756, EC 2.7.1.11). Catalysed by 6-phosphofructokinase 1: X966_03710.
4) D-Fructose 1,6-bisphosphate <=> D-Glyceraldehyde 3-phosphate. D-Fructose 1,6-bisphosphate <=> Glycerone phosphate + D-Glyceraldehyde 3-phosphate (R01068, EC 4.1.2.13). Catalysed by fructose-bisphosphate aldolase, class II: X966_02225.

[Further reactions]
* N-Succinyl-LL-2,6-diaminoheptanedioate => LL-2,6-Diaminoheptanedioate. N-Succinyl-LL-2,6-diaminoheptanedioate + H2O <=> Succinate + LL-2,6-Diaminoheptanedioate (R02734, EC 3.5.1.18). Catalysed by succinyl-diaminopimelate desuccinylase: X966_02885.
* Carbamoyl phosphate + L-Ornithine => L-Citrulline. Carbamoyl phosphate + L-Ornithine <=> Orthophosphate + L-Citrulline (R01398, EC 2.1.3.3). Catalysed by ornithine carbamoyltransferase: X966_04340.
* D-Ribulose 5-phosphate <=> D-Ribose 5-phosphate. D-Ribose 5-phosphate <=> D-Ribulose 5-phosphate (R01056, EC 5.3.1.6). Catalysed by ribose 5-phosphate isomerase A: X966_03340.
* D-Ribose 5-phosphate => 5-Phospho-alpha-D-ribose 1-diphosphate. ATP + D-Ribose 5-phosphate <=> AMP + 5-Phospho-alpha-D-ribose 1-diphosphate (R01049, EC 2.7.6.1). Catalysed by ribose-phosphate pyrophosphokinase: X966_02745.
* Glycine <=> L-Serine. 5,10-Methylenetetrahydrofolate + Glycine + H2O <=> Tetrahydrofolate + L-Serine (R00945, EC 2.1.2.1). Catalysed by glycine hydroxymethyltransferase: X966_03035.

[Modules complete in this genome]
* Glycolysis, core module involving three-carbon compounds (M00002)
* PRPP biosynthesis, ribose-5P => PRPP (M00005)
